One subsystem of AGORA2 Escherichia coli PA45, a genome-scale metabolic model of Escherichia coli PA45, version 2.01: 190 reactions and 31 genes (part 1 of 2).

reaction | equation | compartment | EC | gene rule | PMID
14-methyl-hexa-decanoyl-ACP[acyl-carrier-protein] transferase | 14-methyl-hexa-decanoyl-ACP + CoA ⇌ acyl carrier protein + fa12coa,Anteiso-C17:0 CoA Anteisoheptadecanoyl-CoA | cytosol | 2.3.1.180 | BD57_RS18180 or BD57_RS18945 or BD57_RS29915 | -
2-methylbutanoyl-CoA[acyl-carrier-protein] transferase | 2-methylbutanoyl-CoA(4-) + acyl carrier protein ⇌ 2-methylbutanoyl-ACP,2-methylbutyryl-ACP + CoA | cytosol | 2.3.1.180 | BD57_RS18180 or BD57_RS18945 or BD57_RS29915 | -
12-methyl-tetra-decanoyl-ACP[acyl-carrier-protein] transferase | 12-methyl-tetra-decanoyl-ACP + CoA ⇌ acyl carrier protein + fa4coa,Anteiso-C15:0 CoA Anteisopentadecanoyl-CoA | cytosol | 2.3.1.180 | BD57_RS18945 or BD57_RS29915 or BD57_RS18180 | -
2-methylpropionyl-CoA[acyl-carrier-protein] transferase | acyl carrier protein + isobutyryl-CoA(4-) ⇌ 2-methylpropionyl-ACP,isobutyryl-ACP + CoA | cytosol | 2.3.1.180 | BD57_RS18180 or BD57_RS18945 or BD57_RS29915 | -
14-methyl-pentadecanoyl-ACP[acyl-carrier-protein] transferase | 14-methyl-pentadecanoyl-ACP + CoA ⇌ acyl carrier protein + fa6coa,Iso-C16:0 CoA Isohexadecanoyl-CoA | cytosol | 2.3.1.180 | BD57_RS29915 or BD57_RS18945 or BD57_RS18180 | -
15-methyl-hexa-decanoyl-ACP[acyl-carrier-protein] transferase | 15-methyl-hexa-decanoyl-ACP + CoA ⇌ acyl carrier protein + fa11coa, Iso-C17:0 CoA Isoheptadecanoyl-CoA | cytosol | 2.3.1.180 | BD57_RS18945 or BD57_RS29915 or BD57_RS18180 | -
13-methyl-tetra-decanoyl-ACP[acyl-carrier-protein] transferase | 13-methyl-tetra-decanoyl-ACP + CoA ⇌ acyl carrier protein + fa3coa,Iso-C15:0 CoA Isopentadecanoyl-CoA | cytosol | 2.3.1.180 | BD57_RS18180 or BD57_RS18945 or BD57_RS29915 | -
12-methyl-tridecanoyl-ACP[acyl-carrier-protein] transferase | 12-methyl-tridecanoyl-ACP + CoA ⇌ acyl carrier protein + fa1coa,Iso-C14:0 CoA Isotetradecanoyl-CoA | cytosol | 2.3.1.180 | BD57_RS29915 or BD57_RS18945 or BD57_RS18180 | -
3-methylbutanoyl-CoA[acyl-carrier-protein] transferase | acyl carrier protein + Isovaleryl-CoA ⇌ 3-methylbutanoyl-ACP,isovaleryl-ACP + CoA | cytosol | 2.3.1.180 | BD57_RS18180 or BD57_RS18945 or BD57_RS29915 | -
hexadecanoyl-ACP[acyl-carrier-protein] transferase | CoA + Palmitoyl-ACP (n-C16:0ACP) ⇌ acyl carrier protein + Palmitoyl-CoA (n-C16:0CoA) | cytosol | 2.3.1.180 | BD57_RS18945 or BD57_RS29915 or BD57_RS18180 | -
stearyl-ACP[acyl-carrier-protein] transferase | CoA + Octadecanoyl-ACP (n-C18:0ACP) ⇌ acyl carrier protein + Stearoyl-CoA (n-C18:0CoA) | cytosol | 2.3.1.180 | BD57_RS18180 or BD57_RS18945 or BD57_RS29915 | -
tetradecanoyl-ACP[acyl-carrier-protein] transferase | CoA + Myristoyl-ACP (n-C14:0ACP) ⇌ acyl carrier protein + Tetradecanoyl-CoA (n-C14:0CoA) | cytosol | 2.3.1.180 | BD57_RS18945 or BD57_RS29915 or BD57_RS18180 | -
myristoyl-1-acylglycerol-3-phosphate O-acyltransferase | 1-tetradecanoyl-sn-glycerol 3-phosphate + Tetradecanoyl-CoA (n-C14:0CoA) → CoA + 1,2-ditetradecanoyl-sn-glycerol 3-phosphate | cytosol | 2.3.1.51 | BD57_RS06715 | -
CDP-diacylglycerol synthetase (n-C14:0) | CTP + H+ + 1,2-ditetradecanoyl-sn-glycerol 3-phosphate → CDP-1,2-ditetradecanoylglycerol + Diphosphate | cytosol | 2.7.7.41 | BD57_RS23980 or BD57_RS15760 | -
CDP-Diacylglycerol pyrophostatase (n-C14:0) | CDP-1,2-ditetradecanoylglycerol + H2O → CMP + 2 H+ + 1,2-ditetradecanoyl-sn-glycerol 3-phosphate | cytosol | 3.6.1.26 | BD57_RS02125 | -
Phosphatidylglycerol synthase (n-C14:0) | CDP-1,2-ditetradecanoylglycerol + Glycerol 3-phosphate → CMP + H+ + Phosphatidylglycerophosphate (ditetradecanoyl, n-C14:0) | cytosol | 2.7.8.5 | BD57_RS12630 or BD57_RS15765 | -
phosphatidylglycerol phosphate phosphatase (n-C14:0) | H2O + Phosphatidylglycerophosphate (ditetradecanoyl, n-C14:0) → Phosphatidylglycerol (ditetradecanoyl, n-C14:0) + phosphate | cytosol | 3.1.3.27 | BD57_RS22600 or BD57_RS16315 | -
myristoyl-cardiolipin synthase | 2 Phosphatidylglycerol (ditetradecanoyl, n-C14:0) ⇌ cardiolipin (tetratetradecanoyl, n-C14:0) + Glycerol | cytosol | 2.7.8.- | BD57_RS16905 or BD57_RS20640 | -
palmitoyl-cardiolipin synthase | 2 Phosphatidylglycerol (dihexadecanoyl, n-C16:0) ⇌ cardiolipin (tetrahexadecanoyl, n-C16:0) + Glycerol | cytosol | 2.7.8.- | BD57_RS16905 or BD57_RS20640 | -
stearoyl-cardiolipin synthase | 2 Phosphatidylglycerol (dioctadecanoyl, n-C18:0) ⇌ cardiolipin (tetraoctadecanoyl, n-C18:0) + Glycerol | cytosol | 2.7.8.- | BD57_RS20640 or BD57_RS16905 | -
anteisopentadecanoyl-cardiolipin synthase | 2 Phosphatidylglycerol (12-methyl-tetradecanoyl, anteiso-C15) ⇌ cardiolipin (12-methyl-tetradecanoyl, anteiso-C15) + Glycerol | cytosol | 2.7.8.- | BD57_RS20640 or BD57_RS16905 | -
anteisoheptadecanoyl-cardiolipin synthase | 2 Phosphatidylglycerol (14-methyl-hexadecanoyl, anteiso-C17) ⇌ cardiolipin (14-methyl-hexadecanoyl, anteiso-C17) + Glycerol | cytosol | 2.7.8.- | BD57_RS20640 or BD57_RS16905 | -
isotetradecanoyl-cardiolipin synthase | 2 Phosphatidylglycerol (12-methyltridecanoyl, iso-C14) ⇌ cardiolipin (12-methyl-tridecanoyl, iso-C14) + Glycerol | cytosol | 2.7.8.- | BD57_RS16905 or BD57_RS20640 | -
isopentadecanoyl-cardiolipin synthase | 2 Phosphatidylglycerol (13-methyltetradecanoyl, iso-C15) ⇌ cardiolipin (13-methyl-tetradecanoyl, iso-C15) + Glycerol | cytosol | 2.7.8.- | BD57_RS20640 or BD57_RS16905 | -
isohexadecanoyl-cardiolipin synthase | 2 Phosphatidylglycerol (14-methylpentadecanoyl, iso-C16) ⇌ cardiolipin (14-methyl-pentadecanoyl, iso-C16) + Glycerol | cytosol | 2.7.8.- | BD57_RS16905 or BD57_RS20640 | -
isoheptadecanoyl-cardiolipin synthase | 2 Phosphatidylglycerol (15-methyl-hexadecanoyl, iso-C17) ⇌ cardiolipin (15-methyl-hexadecanoyl, iso-C17) + Glycerol | cytosol | 2.7.8.- | BD57_RS16905 or BD57_RS20640 | -
Glycerol dehydrogenase | Glycerol + NAD+ → glycerone + H+ + NADH | cytosol | 1.1.1.6 | BD57_RS21760 or BD57_RS01965 | -
Glycerol Kinase | ATP + Glycerol → ADP + Glycerol 3-phosphate + H+ | cytosol | 2.7.1.30 | BD57_RS02085 | -
glycerol-3-phosphate acyltransferase (C12:0) | Dodecanoyl-ACP (n-C12:0ACP) + Glycerol 3-phosphate → 1-acyl-sn-glycerol 3-phosphate(2-) + acyl carrier protein | cytosol | 2.3.1.15 | BD57_RS01485 or (BD57_RS18190 and BD57_RS06520) | -
1-tetradecanoyl-sn-glycerol 3-phosphate O-acyltransferase (n-C12:0) | 1-acyl-sn-glycerol 3-phosphate(2-) + Dodecanoyl-ACP (n-C12:0ACP) → acyl carrier protein + 1,2-didodecanoyl-sn-glycerol 3-phosphate | cytosol | 2.3.1.51 | BD57_RS06715 | -
CDP-diacylglycerol synthetase (n-C12:0) | CTP + H+ + 1,2-didodecanoyl-sn-glycerol 3-phosphate → CDP-1,2-didodecanoylglycerol + Diphosphate | cytosol | 2.7.7.41 | BD57_RS23980 or BD57_RS15760 | -
CDP-Diacylglycerol pyrophostatase (n-C12:0) | CDP-1,2-didodecanoylglycerol + H2O → CMP + 2 H+ + 1,2-didodecanoyl-sn-glycerol 3-phosphate | cytosol | 3.6.1.26 | BD57_RS02125 | -
Phosphatidylglycerol synthase (n-C12:0) | CDP-1,2-didodecanoylglycerol + Glycerol 3-phosphate → CMP + H+ + Phosphatidylglycerophosphate (didodecanoyl, n-C12:0) | cytosol | 2.7.8.5 | BD57_RS12630 or BD57_RS15765 | -
phosphatidylglycerol phosphate phosphatase (n-C14:0) | H2O + Phosphatidylglycerophosphate (didodecanoyl, n-C12:0) → Phosphatidylglycerol (didodecanoyl, n-C12:0) + phosphate | cytosol | 3.1.3.27 | BD57_RS22600 or BD57_RS16315 | -
Phosphatidylserine syntase (n-C12:0) | CDP-1,2-didodecanoylglycerol + L-serine → CMP + H+ + phosphatidylserine (didodecanoyl, n-C12:0) | cytosol | 2.7.8.8 | BD57_RS08810 | -
Phosphatidylserine decarboxylase (n-C12:0) | H+ + phosphatidylserine (didodecanoyl, n-C12:0) → CO2 + phosphatidylethanolamine (didodecanoyl, n-C12:0) | cytosol | 4.1.1.65 | BD57_RS00875 | -
Lysophospholipase L1 (2-acylglycerophosphotidate, n-C12:0) | 1-acyl-sn-glycerol 3-phosphate(2-) + H2O → laurate + Glycerol 3-phosphate + H+ | cytosol | 3.1.1.5 | BD57_RS02560 | -
glycerol-3-phosphate acyltransferase (C14:0) | Glycerol 3-phosphate + Myristoyl-ACP (n-C14:0ACP) → 1-tetradecanoyl-sn-glycerol 3-phosphate + acyl carrier protein | cytosol | 2.3.1.15 | BD57_RS01485 or (BD57_RS18190 and BD57_RS06520) | -
1-tetradecanoyl-sn-glycerol 3-phosphate O-acyltransferase (n-C14:0) | 1-tetradecanoyl-sn-glycerol 3-phosphate + Myristoyl-ACP (n-C14:0ACP) → acyl carrier protein + 1,2-ditetradecanoyl-sn-glycerol 3-phosphate | cytosol | 2.3.1.51 | BD57_RS06715 | -
Lysophospholipase L1 (2-acylglycerophosphotidate, n-C14:0) | 1-tetradecanoyl-sn-glycerol 3-phosphate + H2O → Glycerol 3-phosphate + H+ + tetradecanoate (n-C14:0) | cytosol | 3.1.1.5 | BD57_RS02560 | -
glycerol-3-phosphate acyltransferase (C14:1) | Glycerol 3-phosphate + cis-tetradec-7-enoyl-[acyl-carrier protein] (n-C14:1) → 1-tetradec-7-enoyl-sn-glycerol 3-phosphate + acyl carrier protein | cytosol | 2.3.1.15 | BD57_RS01485 or (BD57_RS18190 and BD57_RS06520) | -
1-tetradec-7-enoyl-sn-glycerol 3-phosphate O-acyltransferase (n-C14:1) | 1-tetradec-7-enoyl-sn-glycerol 3-phosphate + cis-tetradec-7-enoyl-[acyl-carrier protein] (n-C14:1) → acyl carrier protein + 1,2-ditetradec-7-enoyl-sn-glycerol 3-phosphate | cytosol | 2.3.1.51 | BD57_RS06715 | -
CDP-diacylglycerol synthetase (n-C14:1) | CTP + H+ + 1,2-ditetradec-7-enoyl-sn-glycerol 3-phosphate → CDP-1,2-ditetradec-7-enoylglycerol + Diphosphate | cytosol | 2.7.7.41 | BD57_RS15760 or BD57_RS23980 | -
CDP-Diacylglycerol pyrophostatase (n-C14:1) | CDP-1,2-ditetradec-7-enoylglycerol + H2O → CMP + 2 H+ + 1,2-ditetradec-7-enoyl-sn-glycerol 3-phosphate | cytosol | 3.6.1.26 | BD57_RS02125 | -
Phosphatidylglycerol synthase (n-C14:1) | CDP-1,2-ditetradec-7-enoylglycerol + Glycerol 3-phosphate → CMP + H+ + Phosphatidylglycerophosphate (ditetradec-7-enoyl, n-C14:1) | cytosol | 2.7.8.5 | BD57_RS15765 or BD57_RS12630 | -
phosphatidylglycerol phosphate phosphatase (n-C14:1) | H2O + Phosphatidylglycerophosphate (ditetradec-7-enoyl, n-C14:1) → Phosphatidylglycerol (ditetradec-7-enoyl, n-C14:1) + phosphate | cytosol | 3.1.3.27 | BD57_RS22600 or BD57_RS16315 | -
Phosphatidylserine syntase (n-C14:1) | CDP-1,2-ditetradec-7-enoylglycerol + L-serine → CMP + H+ + phosphatidylserine (ditetradec-7-enoyl, n-C14:1) | cytosol | 2.7.8.8 | BD57_RS08810 | -
Phosphatidylserine decarboxylase (n-C14:1) | H+ + phosphatidylserine (ditetradec-7-enoyl, n-C14:1) → CO2 + phosphatidylethanolamine (ditetradec-7-enoyl, n-C14:1) | cytosol | 4.1.1.65 | BD57_RS00875 | -
Lysophospholipase L1 (2-acylglycerophosphotidate, n-C14:1) | 1-tetradec-7-enoyl-sn-glycerol 3-phosphate + H2O → Glycerol 3-phosphate + H+ + tetradecenoate (n-C14:1) | cytosol | 3.1.1.5 | BD57_RS02560 | -
glycerol-3-phosphate acyltransferase (C16:0) | Glycerol 3-phosphate + Palmitoyl-ACP (n-C16:0ACP) → 1-hexadecanoyl-sn-glycerol 3-phosphate + acyl carrier protein | cytosol | 2.3.1.15 | BD57_RS01485 or (BD57_RS18190 and BD57_RS06520) | -
palmitoyl-1-acylglycerol-3-phosphate O-acyltransferase | 1-hexadecanoyl-sn-glycerol 3-phosphate + Palmitoyl-CoA (n-C16:0CoA) → CoA + 1,2-dihexadecanoyl-sn-glycerol 3-phosphate | cytosol | 2.3.1.51 | BD57_RS06715 | -
CDP-diacylglycerol synthetase (n-C16:0) | CTP + H+ + 1,2-dihexadecanoyl-sn-glycerol 3-phosphate → CDP-1,2-dihexadecanoylglycerol + Diphosphate | cytosol | 2.7.7.41 | BD57_RS23980 or BD57_RS15760 | -
CDP-Diacylglycerol pyrophostatase (n-C16:0) | CDP-1,2-dihexadecanoylglycerol + H2O → CMP + 2 H+ + 1,2-dihexadecanoyl-sn-glycerol 3-phosphate | cytosol | 3.6.1.26 | BD57_RS02125 | -
Phosphatidylglycerol synthase (n-C16:0) | CDP-1,2-dihexadecanoylglycerol + Glycerol 3-phosphate → CMP + H+ + Phosphatidylglycerophosphate (dihexadecanoyl, n-C16:0) | cytosol | 2.7.8.5 | BD57_RS12630 or BD57_RS15765 | -
phosphatidylglycerol phosphate phosphatase (n-C16:0) | H2O + Phosphatidylglycerophosphate (dihexadecanoyl, n-C16:0) → Phosphatidylglycerol (dihexadecanoyl, n-C16:0) + phosphate | cytosol | 3.1.3.27 | BD57_RS22600 or BD57_RS16315 | -
Phosphatidylserine syntase (n-C16:0) | CDP-1,2-dihexadecanoylglycerol + L-serine → CMP + H+ + phosphatidylserine (dihexadecanoyl, n-C16:0) | cytosol | 2.7.8.8 | BD57_RS08810 | -
Phosphatidylserine decarboxylase (n-C16:0) | H+ + phosphatidylserine (dihexadecanoyl, n-C16:0) → CO2 + phosphatidylethanolamine (dihexadecanoyl, n-C16:0) | cytosol | 4.1.1.65 | BD57_RS00875 | -
1-hexadecanoyl-sn-glycerol 3-phosphate O-acyltransferase (n-C16:0) | 1-hexadecanoyl-sn-glycerol 3-phosphate + Palmitoyl-ACP (n-C16:0ACP) → acyl carrier protein + 1,2-dihexadecanoyl-sn-glycerol 3-phosphate | cytosol | 2.3.1.51 | BD57_RS06715 | -
Lysophospholipase L1 (2-acylglycerophosphotidate, n-C16:0) | 1-hexadecanoyl-sn-glycerol 3-phosphate + H2O → Glycerol 3-phosphate + H+ + Hexadecanoate (n-C16:0) | cytosol | 3.1.1.5 | BD57_RS02560 | -
glycerol-3-phosphate acyltransferase (C16:1) | Glycerol 3-phosphate + cis-hexadec-9-enoyl-[acyl-carrier protein] (n-C16:1) → 1-hexadec-9-enoyl-sn-glycerol 3-phosphate + acyl carrier protein | cytosol | 2.3.1.15 | BD57_RS01485 or (BD57_RS18190 and BD57_RS06520) | -
1-hexadec-7-enoyl-sn-glycerol 3-phosphate O-acyltransferase (n-C16:1) | 1-hexadec-9-enoyl-sn-glycerol 3-phosphate + cis-hexadec-9-enoyl-[acyl-carrier protein] (n-C16:1) → acyl carrier protein + 1,2-dihexadec-9-enoyl-sn-glycerol 3-phosphate | cytosol | 2.3.1.51 | BD57_RS06715 | -
CDP-diacylglycerol synthetase (n-C16:1) | CTP + H+ + 1,2-dihexadec-9-enoyl-sn-glycerol 3-phosphate → CDP-1,2-dihexadec-9-enoylglycerol + Diphosphate | cytosol | 2.7.7.41 | BD57_RS23980 or BD57_RS15760 | -
CDP-Diacylglycerol pyrophostatase (n-C16:1) | CDP-1,2-dihexadec-9-enoylglycerol + H2O → CMP + 2 H+ + 1,2-dihexadec-9-enoyl-sn-glycerol 3-phosphate | cytosol | 3.6.1.26 | BD57_RS02125 | -
Phosphatidylglycerol synthase (n-C16:1) | CDP-1,2-dihexadec-9-enoylglycerol + Glycerol 3-phosphate → CMP + H+ + Phosphatidylglycerophosphate (dihexadec-9-enoyl, n-C16:1) | cytosol | 2.7.8.5 | BD57_RS15765 or BD57_RS12630 | -
phosphatidylglycerol phosphate phosphatase (n-C16:1) | H2O + Phosphatidylglycerophosphate (dihexadec-9-enoyl, n-C16:1) → Phosphatidylglycerol (dihexadec-9-enoyl, n-C16:1) + phosphate | cytosol | 3.1.3.27 | BD57_RS22600 or BD57_RS16315 | -
Phosphatidylserine syntase (n-C16:1) | CDP-1,2-dihexadec-9-enoylglycerol + L-serine → CMP + H+ + phosphatidylserine (dihexadec-9-enoyl, n-C16:1) | cytosol | 2.7.8.8 | BD57_RS08810 | -
Phosphatidylserine decarboxylase (n-C16:1) | H+ + phosphatidylserine (dihexadec-9-enoyl, n-C16:1) → CO2 + phosphatidylethanolamine (dihexadec-9enoyl, n-C16:1) | cytosol | 4.1.1.65 | BD57_RS00875 | -
Lysophospholipase L1 (2-acylglycerophosphotidate, n-C16:1) | 1-hexadec-9-enoyl-sn-glycerol 3-phosphate + H2O → Glycerol 3-phosphate + H+ + Hexadecenoate (n-C16:1) | cytosol | 3.1.1.5 | BD57_RS02560 | -
glycerol-3-phosphate acyltransferase (C18:0) | Glycerol 3-phosphate + Octadecanoyl-ACP (n-C18:0ACP) → 1-octadecanoyl-sn-glycerol 3-phosphate + acyl carrier protein | cytosol | 2.3.1.15 | BD57_RS01485 or (BD57_RS06520 and BD57_RS18190) | -
stearoyl-1-acylglycerol-3-phosphate O-acyltransferase | 1-octadecanoyl-sn-glycerol 3-phosphate + Stearoyl-CoA (n-C18:0CoA) → CoA + 1,2-dioctadecanoyl-sn-glycerol 3-phosphate | cytosol | 2.3.1.51 | BD57_RS06715 | -
CDP-diacylglycerol synthetase (n-C18:0) | CTP + H+ + 1,2-dioctadecanoyl-sn-glycerol 3-phosphate → CDP-1,2-dioctadecanoylglycerol + Diphosphate | cytosol | 2.7.7.41 | BD57_RS23980 or BD57_RS15760 | -
CDP-Diacylglycerol pyrophostatase (n-C18:0) | CDP-1,2-dioctadecanoylglycerol + H2O → CMP + 2 H+ + 1,2-dioctadecanoyl-sn-glycerol 3-phosphate | cytosol | 3.6.1.26 | BD57_RS02125 | -
Phosphatidylglycerol synthase (n-C18:0) | CDP-1,2-dioctadecanoylglycerol + Glycerol 3-phosphate → CMP + H+ + Phosphatidylglycerophosphate (dioctadecanoyl, n-C18:0) | cytosol | 2.7.8.5 | BD57_RS15765 or BD57_RS12630 | -
phosphatidylglycerol phosphate phosphatase (n-C18:0) | H2O + Phosphatidylglycerophosphate (dioctadecanoyl, n-C18:0) → Phosphatidylglycerol (dioctadecanoyl, n-C18:0) + phosphate | cytosol | 3.1.3.27 | BD57_RS22600 or BD57_RS16315 | -
Phosphatidylserine syntase (n-C18:0) | CDP-1,2-dioctadecanoylglycerol + L-serine → CMP + H+ + phosphatidylserine (dioctadecanoyl, n-C18:0) | cytosol | 2.7.8.8 | BD57_RS08810 | -
Phosphatidylserine decarboxylase (n-C18:0) | H+ + phosphatidylserine (dioctadecanoyl, n-C18:0) → CO2 + phosphatidylethanolamine (dioctadecanoyl, n-C18:0) | cytosol | 4.1.1.65 | BD57_RS00875 | -
1-octadecanoyl-sn-glycerol 3-phosphate O-acyltransferase (n-C18:0) | 1-octadecanoyl-sn-glycerol 3-phosphate + Octadecanoyl-ACP (n-C18:0ACP) → acyl carrier protein + 1,2-dioctadecanoyl-sn-glycerol 3-phosphate | cytosol | 2.3.1.51 | BD57_RS06715 | -
Lysophospholipase L1 (2-acylglycerophosphotidate, n-C18:0) | 1-octadecanoyl-sn-glycerol 3-phosphate + H2O → Glycerol 3-phosphate + H+ + octadecanoate (n-C18:0) | cytosol | 3.1.1.5 | BD57_RS02560 | -
glycerol-3-phosphate acyltransferase (C18:1) | Glycerol 3-phosphate + cis-octadec-11-enoyl-[acyl-carrier protein] (n-C18:1) → 1-octadec-11-enoyl-sn-glycerol 3-phosphate + acyl carrier protein | cytosol | 2.3.1.15 | BD57_RS01485 or (BD57_RS06520 and BD57_RS18190) | -
1-octadec-7-enoyl-sn-glycerol 3-phosphate O-acyltransferase (n-C18:1) | 1-octadec-11-enoyl-sn-glycerol 3-phosphate + cis-octadec-11-enoyl-[acyl-carrier protein] (n-C18:1) → acyl carrier protein + 1,2-dioctadec-11-enoyl-sn-glycerol 3-phosphate | cytosol | 2.3.1.51 | BD57_RS06715 | -
CDP-diacylglycerol synthetase (n-C18:1) | CTP + H+ + 1,2-dioctadec-11-enoyl-sn-glycerol 3-phosphate → CDP-1,2-dioctadec-11-enoylglycerol + Diphosphate | cytosol | 2.7.7.41 | BD57_RS15760 or BD57_RS23980 | -
CDP-Diacylglycerol pyrophostatase (n-C18:1) | CDP-1,2-dioctadec-11-enoylglycerol + H2O → CMP + 2 H+ + 1,2-dioctadec-11-enoyl-sn-glycerol 3-phosphate | cytosol | 3.6.1.26 | BD57_RS02125 | -
Phosphatidylglycerol synthase (n-C18:1) | CDP-1,2-dioctadec-11-enoylglycerol + Glycerol 3-phosphate → CMP + H+ + Phosphatidylglycerophosphate (dioctadec-11-enoyl, n-C18:1) | cytosol | 2.7.8.5 | BD57_RS12630 or BD57_RS15765 | -
phosphatidylglycerol phosphate phosphatase (n-C18:1) | H2O + Phosphatidylglycerophosphate (dioctadec-11-enoyl, n-C18:1) → Phosphatidylglycerol (dioctadec-11-enoyl, n-C18:1) + phosphate | cytosol | 3.1.3.27 | BD57_RS22600 or BD57_RS16315 | -
Phosphatidylserine syntase (n-C18:1) | CDP-1,2-dioctadec-11-enoylglycerol + L-serine → CMP + H+ + phosphatidylserine (dioctadec-11-enoyl, n-C18:1) | cytosol | 2.7.8.8 | BD57_RS08810 | -
Phosphatidylserine decarboxylase (n-C18:1) | H+ + phosphatidylserine (dioctadec-11-enoyl, n-C18:1) → CO2 + phosphatidylethanolamine (dioctadec-11-enoyl, n-C18:1) | cytosol | 4.1.1.65 | BD57_RS00875 | -
Lysophospholipase L1 (2-acylglycerophosphotidate, n-C18:1) | 1-octadec-11-enoyl-sn-glycerol 3-phosphate + H2O → Glycerol 3-phosphate + H+ + octadecenoate (n-C18:1) | cytosol | 3.1.1.5 | BD57_RS02560 | -
anteisopentadecanoyl-glycerol-3-phosphate O-acyltransferase | fa4coa,Anteiso-C15:0 CoA Anteisopentadecanoyl-CoA + Glycerol 3-phosphate + H+ → 1-anteisopentadecanoyl-sn-glycerol 3-phosphate (12-methyl-tetradecanoyl, anteiso-C15) + CoA | cytosol | 2.3.1.15 | BD57_RS01485 or (BD57_RS18190 and BD57_RS06520) | -
anteisopentadecanoyl-1-acylglycerol-3-phosphate O-acyltransferase | 1-anteisopentadecanoyl-sn-glycerol 3-phosphate (12-methyl-tetradecanoyl, anteiso-C15) + fa4coa,Anteiso-C15:0 CoA Anteisopentadecanoyl-CoA → CoA + H+ + 1,2-dianteisopentadecanoyl-sn-glycerol 3-phosphate (12-methyl-tetradecanoyl, anteiso-C15) | cytosol | 2.3.1.51 | BD57_RS06715 | -
anteisopentadecanoyl-phosphatidate cytidylyltransferase | CTP + H+ + 1,2-dianteisopentadecanoyl-sn-glycerol 3-phosphate (12-methyl-tetradecanoyl, anteiso-C15) → CDP-1,2-dianteisopentadecanoylglycerol (12-methyl-tetradecanoyl, anteiso-C15) + Diphosphate | cytosol | 2.7.7.41 | BD57_RS23980 or BD57_RS15760 | -
anteisopentadecanoyl-CDPdiacylglycerolsn-glycerol-3-phosphate 3-phosphatidyltransferase | CDP-1,2-dianteisopentadecanoylglycerol (12-methyl-tetradecanoyl, anteiso-C15) + Glycerol 3-phosphate → CMP + H+ + Phosphatidylglycerophosphate (12-methyl-tetradecanoyl, anteiso-C15) | cytosol | 2.7.8.5 | BD57_RS12630 or BD57_RS15765 | -
anteisopentadecanoyl-Phosphatidylglycerophosphate phosphohydrolase | H2O + Phosphatidylglycerophosphate (12-methyl-tetradecanoyl, anteiso-C15) → Phosphatidylglycerol (12-methyl-tetradecanoyl, anteiso-C15) + phosphate | cytosol | 3.1.3.27 | BD57_RS22600 or BD57_RS16315 | -
anteisopentadecanoyl-CDPdiacylglycerol-serine O-phosphatidyltransferase | CDP-1,2-dianteisopentadecanoylglycerol (12-methyl-tetradecanoyl, anteiso-C15) + L-serine → CMP + H+ + Phosphatidylserine (12-methyl-tetradecanoyl, anteiso-C15) | cytosol | 2.7.8.8 | BD57_RS08810 | -
anteisopentadecanoyl-phosphatidylserine decarboxylase | H+ + Phosphatidylserine (12-methyl-tetradecanoyl, anteiso-C15) → CO2 + Phosphatidylethanolamine (12-methyl-tetradecanoyl, anteiso-C15) | cytosol | 4.1.1.65 | BD57_RS00875 | -
anteisoheptadecanoyl-glycerol-3-phosphate O-acyltransferase | fa12coa,Anteiso-C17:0 CoA Anteisoheptadecanoyl-CoA + Glycerol 3-phosphate → 1-anteisoheptadecanoyl-sn-glycerol 3-phosphate (14-methyl-hexadecanoyl, anteiso-C17) + CoA | cytosol | 2.3.1.15 | BD57_RS01485 or (BD57_RS06520 and BD57_RS18190) | -
anteisoheptadecanoyl-1-acylglycerol-3-phosphate O-acyltransferase | 1-anteisoheptadecanoyl-sn-glycerol 3-phosphate (14-methyl-hexadecanoyl, anteiso-C17) + fa12coa,Anteiso-C17:0 CoA Anteisoheptadecanoyl-CoA → CoA + 1,2-dianteisoheptadecanoyl-sn-glycerol 3-phosphate (14-methyl-hexadecanoyl, anteiso-C17) | cytosol | 2.3.1.51 | BD57_RS06715 | -
anteisoheptadecanoyl-phosphatidate cytidylyltransferase | CTP + H+ + 1,2-dianteisoheptadecanoyl-sn-glycerol 3-phosphate (14-methyl-hexadecanoyl, anteiso-C17) → CDP-1,2-dianteisoheptadecanoylglycerol (14-methyl-hexadecanoyl, anteiso-C17) + Diphosphate | cytosol | 2.7.7.41 | BD57_RS23980 or BD57_RS15760 | -

Subsystem: Glycerophospholipid metabolism